Pathway: Metabolic pathways - Streptomyces vinaceus (part 4 of 9)
KEGG pathway svn01100
Organism: Streptomyces vinaceus (Prokaryotes > Bacteria > Actinomycetota > Streptomyces)
Projected from a reference pathway through KEGG orthologs, so not all of it need apply to this organism.

[Tetrahydrofolate biosynthesis, GTP => THF (module M00126, partly present)]
Step 1: GTP <=> Formamidopyrimidine nucleoside triphosphate. GTP + H2O <=> Formamidopyrimidine nucleoside triphosphate (R00428, EC 3.5.4.16). Catalysed by GTP cyclohydrolase IA: folE (CP980_15425).
Step 2: Formamidopyrimidine nucleoside triphosphate <=> 2,5-Diaminopyrimidine nucleoside triphosphate. Formamidopyrimidine nucleoside triphosphate + H2O <=> 2,5-Diaminopyrimidine nucleoside triphosphate + Formate (R05046, EC 3.5.4.16). Catalysed by GTP cyclohydrolase IA: folE.
Step 3: 2,5-Diaminopyrimidine nucleoside triphosphate <=> 2,5-Diamino-6-(5'-triphosphoryl-3',4'-trihydroxy-2'-oxopentyl)-amino-4-oxopyrimidine (R05048, EC 3.5.4.16). Catalysed by GTP cyclohydrolase IA: folE.
Step 4: 2,5-Diamino-6-(5'-triphosphoryl-3',4'-trihydroxy-2'-oxopentyl)-amino-4-oxopyrimidine <=> 7,8-Dihydroneopterin 3'-triphosphate. 7,8-Dihydroneopterin 3'-triphosphate + H2O <=> 2,5-Diamino-6-(5'-triphosphoryl-3',4'-trihydroxy-2'-oxopentyl)-amino-4-oxopyrimidine (R04639, EC 3.5.4.16). Catalysed by GTP cyclohydrolase IA: folE.
Step 5: 7,8-Dihydroneopterin 3'-triphosphate <=> Dihydroneopterin phosphate. Reaction R04638. No gene is listed for this step.
Step 6: Dihydroneopterin phosphate <=> 7,8-Dihydroneopterin. Reaction R04621. No gene is listed for this step.
- Alternative to steps 5-6: 7,8-Dihydroneopterin 3'-triphosphate <=> 7,8-Dihydroneopterin. 7,8-Dihydroneopterin 3'-triphosphate + 3 H2O <=> 7,8-Dihydroneopterin + 3 Orthophosphate (R04620, EC 3.1.3.1). Catalysed by alkaline phosphatase D: CP980_24540, CP980_28370.
Step 7: 7,8-Dihydroneopterin <=> 6-(Hydroxymethyl)-7,8-dihydropterin. 7,8-Dihydroneopterin <=> Glycolaldehyde + 6-(Hydroxymethyl)-7,8-dihydropterin (R03504, EC 4.1.2.25). Catalysed by 7,8-dihydroneopterin aldolase/epimerase/oxygenase: folB (CP980_15405).
Step 8: 6-(Hydroxymethyl)-7,8-dihydropterin <=> 6-Hydroxymethyl-7,8-dihydropterin diphosphate. ATP + 6-(Hydroxymethyl)-7,8-dihydropterin <=> AMP + 6-Hydroxymethyl-7,8-dihydropterin diphosphate (R03503, EC 2.7.6.3). Catalysed by 2-amino-4-hydroxy-6-hydroxymethyldihydropteridine diphosphokinase: folK (CP980_15410).
Step 9: From the product of step 7: 6-(Hydroxymethyl)-7,8-dihydropterin <=> Dihydropteroate. 6-(Hydroxymethyl)-7,8-dihydropterin + 4-Aminobenzoate <=> Dihydropteroate + H2O (R03066, EC 2.5.1.15). Catalysed by dihydropteroate synthase: folP (CP980_15395).
Step 10: From the product of step 8: 6-Hydroxymethyl-7,8-dihydropterin diphosphate <=> Dihydropteroate. 6-Hydroxymethyl-7,8-dihydropterin diphosphate + 4-Aminobenzoate <=> Diphosphate + Dihydropteroate (R03067, EC 2.5.1.15). Catalysed by dihydropteroate synthase: folP.
Step 11: Dihydropteroate <=> Dihydrofolate. ATP + Dihydropteroate + L-Glutamate <=> ADP + Orthophosphate + Dihydrofolate (R02237, EC 6.3.2.12, 6.3.2.17). Catalysed by dihydrofolate synthase / folylpolyglutamate synthase: CP980_22205.
Step 12: Dihydrofolate <=> Tetrahydrofolate. Reaction R00936 or R00939. No gene is listed for this step.

[Methionine biosynthesis, aspartate => homoserine => methionine (module M00017, partly present)]
Step 1: L-Aspartate <=> 4-Phospho-L-aspartate. Reaction R00480 (CP980_15910), as in step 1 of module M00016.
Step 2: 4-Phospho-L-aspartate <=> L-Aspartate 4-semialdehyde. Reaction R02291 (CP980_15905, CP980_22000), as in step 2 of module M00016.
Step 3: L-Aspartate 4-semialdehyde <=> L-Homoserine. Reaction R01773 (CP980_10735), as in step 3 of module M00018. Alternatively: Reaction R01775 (CP980_10735), as in step 3 of module M00018.
Step 4: L-Homoserine <=> O-Succinyl-L-homoserine. Succinyl-CoA + L-Homoserine <=> CoA + O-Succinyl-L-homoserine (R01777, EC 2.3.1.46). Catalysed by homoserine O-acetyltransferase/O-succinyltransferase: CP980_33010.
Step 5: O-Succinyl-L-homoserine <=> L-Cystathionine. O-Succinyl-L-homoserine + L-Cysteine <=> L-Cystathionine + Succinate (R03260, EC 2.5.1.48). Catalysed by cystathionine gamma-synthase: CP980_12750.
Step 6: From the product of step 3: L-Homoserine <=> O-Phospho-L-homoserine. Reaction R01771 (CP980_10725), as in step 4 of module M00018.
Step 7: O-Phospho-L-homoserine <=> L-Cystathionine. Reaction R13363. No gene is listed for this step.
Step 8: L-Cystathionine <=> L-Homocysteine. Reaction R01286. No gene is listed for this step.
Step 9: L-Homocysteine <=> L-Methionine. 5-Methyltetrahydrofolate + L-Homocysteine <=> Tetrahydrofolate + L-Methionine (R00946, EC 2.1.1.13). Catalysed by 5-methyltetrahydrofolate--homocysteine methyltransferase: metH (CP980_26465). Alternatively: 5-Methyltetrahydropteroyltri-L-glutamate + L-Homocysteine <=> Tetrahydropteroyltri-L-glutamate + L-Methionine (R04405, EC 2.1.1.14). Catalysed by 5-methyltetrahydropteroyltriglutamate--homocysteine methyltransferase: CP980_01515.

[Lysine degradation, bacteria, L-lysine => glutarate => succinate/acetyl-CoA (module M00957, partly present)]
Step 1: L-Lysine <=> 5-Aminopentanamide. L-Lysine + Oxygen <=> 5-Aminopentanamide + CO2 + H2O (R00449, EC 1.13.12.2). Catalysed by lysine 2-monooxygenase: CP980_27695.
Step 2: 5-Aminopentanamide <=> 5-Aminopentanoate. 5-Aminopentanamide + H2O <=> 5-Aminopentanoate + Ammonia (R02273, EC 3.5.1.30). Catalysed by 5-aminopentanamidase: CP980_27690.
Step 3: 5-Aminopentanoate <=> 5-Oxopentanoate. 5-Aminopentanoate + 2-Oxoglutarate <=> 5-Oxopentanoate + L-Glutamate (R02274, EC 2.6.1.48). Catalysed by 4-aminobutyrate aminotransferase / (S)-3-amino-2-methylpropionate transaminase / 5-aminovalerate transaminase: gabT.
Step 4: 5-Oxopentanoate <=> Glutarate. 5-Oxopentanoate + NAD+ + H2O <=> Glutarate + NADH + H+ (R02401, EC 1.2.1.20). Catalysed by succinate-semialdehyde dehydrogenase / glutarate-semialdehyde dehydrogenase: CP980_01950, CP980_13470.
Step 5: Glutarate + 2-Oxoglutarate <=> (S)-2-Hydroxyglutarate + Succinate. Reaction R12216. No gene is listed for this step.
Step 6: (S)-2-Hydroxyglutarate <=> 2-Oxoglutarate. (S)-2-Hydroxyglutarate + Quinone <=> 2-Oxoglutarate + Hydroquinone (R12217, EC 1.1.5.13). Catalysed by (S)-2-hydroxyglutarate dehydrogenase: CP980_18020.
Step 7: From the product of step 4: Glutarate <=> Glutaryl-CoA. Reaction R13035. No gene is listed for this step.
Step 8: Glutaryl-CoA <=> Crotonoyl-CoA. Glutaryl-CoA + Electron-transferring flavoprotein <=> Crotonoyl-CoA + Reduced electron-transferring flavoprotein + CO2 (R02488, EC 1.3.8.6). Catalysed by glutaryl-CoA dehydrogenase: CP980_26060.
Step 9: Crotonoyl-CoA <=> (S)-3-Hydroxybutanoyl-CoA. Reaction R03026 (CP980_10195, CP980_32620, CP980_06025), as in step 26 of module M00087.
Step 10: (S)-3-Hydroxybutanoyl-CoA <=> Acetoacetyl-CoA. Reaction R01975 (CP980_06025), as in step 27 of module M00087.
Step 11: Acetoacetyl-CoA <=> Acetyl-CoA. Reaction R00238 (CP980_06030, CP980_10525, CP980_20335, CP980_23220, CP980_24830, CP980_29930, CP980_07670, CP980_23360), as in step 28 of module M00087.

[Leucine degradation, leucine => acetoacetate + acetyl-CoA (module M00036, partly present)]
Step 1: L-Leucine <=> 4-Methyl-2-oxopentanoate. L-Leucine + 2-Oxoglutarate <=> 4-Methyl-2-oxopentanoate + L-Glutamate (R01090, EC 2.6.1.42). Catalysed by branched-chain amino acid aminotransferase: CP980_09835, CP980_27020, CP980_33410.
Step 2: 4-Methyl-2-oxopentanoate + Enzyme N6-(lipoyl)lysine => [Dihydrolipoyllysine-residue (2-methylpropanoyl)transferase] S-(3-methylbutanoyl)dihydrolipoyllysine. 4-Methyl-2-oxopentanoate + Thiamin diphosphate <=> 3-Methyl-1-hydroxybutyl-ThPP + CO2 (R07601, EC 1.2.4.4). Catalysed by 2-oxoisovalerate dehydrogenase E1 component subunit alpha: pdhA (CP980_16590), pdhA (CP980_16670); 2-oxoisovalerate dehydrogenase E1 component subunit beta: CP980_16585, CP980_16665. Then: 3-Methyl-1-hydroxybutyl-ThPP + Enzyme N6-(lipoyl)lysine <=> [Dihydrolipoyllysine-residue (2-methylpropanoyl)transferase] S-(3-methylbutanoyl)dihydrolipoyllysine + Thiamin diphosphate (R07602, EC 1.2.4.4). Catalysed by 2-oxoisovalerate dehydrogenase E1 component subunit alpha: pdhA; 2-oxoisovalerate dehydrogenase E1 component subunit beta: CP980_16585, CP980_16665.
Step 3: [Dihydrolipoyllysine-residue (2-methylpropanoyl)transferase] S-(3-methylbutanoyl)dihydrolipoyllysine <=> 3-Methylbutanoyl-CoA + Enzyme N6-(dihydrolipoyl)lysine. 3-Methylbutanoyl-CoA + Enzyme N6-(dihydrolipoyl)lysine <=> CoA + [Dihydrolipoyllysine-residue (2-methylpropanoyl)transferase] S-(3-methylbutanoyl)dihydrolipoyllysine (R04097, EC 2.3.1.168). Catalysed by 2-oxoisovalerate dehydrogenase E2 component (dihydrolipoyl transacylase): CP980_16580, CP980_16660.
Step 4: Enzyme N6-(dihydrolipoyl)lysine <=> Enzyme N6-(lipoyl)lysine. Reaction R07618 (lpdA), as in step 6 of module M00009.
Step 5: From the product of step 3: 3-Methylbutanoyl-CoA <=> 3-Methylcrotonyl-CoA. 3-Methylbutanoyl-CoA + FAD <=> 3-Methylcrotonyl-CoA + FADH2 (R04095, EC 1.3.8.7). Catalysed by acyl-CoA dehydrogenase: CP980_04450, CP980_26305, CP980_31285.
Step 6: 3-Methylcrotonyl-CoA <=> 3-Methylglutaconyl-CoA. ATP + 3-Methylcrotonyl-CoA + HCO3- <=> ADP + Orthophosphate + 3-Methylglutaconyl-CoA (R04138, EC 6.4.1.4). Catalysed by 3-methylcrotonyl-CoA carboxylase alpha subunit: CP980_21595; 3-methylcrotonyl-CoA carboxylase beta subunit: CP980_21600.
Step 7: 3-Methylglutaconyl-CoA <=> (S)-3-Hydroxy-3-methylglutaryl-CoA. Reaction R02085. No gene is listed for this step.
Step 8: (S)-3-Hydroxy-3-methylglutaryl-CoA <=> Acetoacetate. (S)-3-Hydroxy-3-methylglutaryl-CoA <=> Acetyl-CoA + Acetoacetate (R01360, EC 4.1.3.4). Catalysed by hydroxymethylglutaryl-CoA lyase: CP980_21590.

[Phenylacetate degradation, phenylaxetate => acetyl-CoA/succinyl-CoA (module M00878, partly present)]
Step 1: Phenylacetic acid <=> Phenylacetyl-CoA. ATP + Phenylacetic acid + CoA <=> AMP + Diphosphate + Phenylacetyl-CoA (R02539, EC 6.2.1.30). Catalysed by phenylacetate-CoA ligase: paaF (CP980_29900).
Step 2: Phenylacetyl-CoA <=> 2-(1,2-Epoxy-1,2-dihydrophenyl)acetyl-CoA. Phenylacetyl-CoA + Oxygen + NADPH + H+ <=> 2-(1,2-Epoxy-1,2-dihydrophenyl)acetyl-CoA + H2O + NADP+ (R09838, EC 1.14.13.149). Catalysed by ring-1,2-phenylacetyl-CoA epoxidase subunit PaaC: paaI (CP980_16730); ring-1,2-phenylacetyl-CoA epoxidase subunit PaaD: paaJ (CP980_16735); ring-1,2-phenylacetyl-CoA epoxidase subunit PaaE: CP980_16740.
Step 3: 2-(1,2-Epoxy-1,2-dihydrophenyl)acetyl-CoA <=> 2-Oxepin-2(3H)-ylideneacetyl-CoA (R09837, EC 5.3.3.18). Catalysed by 2-(1,2-epoxy-1,2-dihydrophenyl)acetyl-CoA isomerase: CP980_11935, CP980_19190.
Step 4: 2-Oxepin-2(3H)-ylideneacetyl-CoA <=> 3-Oxo-5,6-dehydrosuberyl-CoA semialdehyde. Reaction R09836. No gene is listed for this step.
Step 5: 3-Oxo-5,6-dehydrosuberyl-CoA semialdehyde <=> 3-Oxo-5,6-dehydrosuberyl-CoA. Reaction R09820. No gene is listed for this step.
Step 6: 3-Oxo-5,6-dehydrosuberyl-CoA <=> 5-Carboxy-2-pentenoyl-CoA. 3-Oxo-5,6-dehydrosuberyl-CoA + CoA <=> 5-Carboxy-2-pentenoyl-CoA + Acetyl-CoA (R09839, EC 2.3.1.223). Catalysed by 2-(1,2-epoxy-1,2-dihydrophenyl)acetyl-CoA isomerase: CP980_11935, CP980_19190.
Step 7: 5-Carboxy-2-pentenoyl-CoA <=> (3S)-3-Hydroxyadipyl-CoA. 5-Carboxy-2-pentenoyl-CoA + H2O <=> (3S)-3-Hydroxyadipyl-CoA (R06942, EC 4.2.1.17). Catalysed by enoyl-CoA hydratase: CP980_10195, CP980_32620; 3-hydroxyacyl-CoA dehydrogenase / enoyl-CoA hydratase / 3-hydroxybutyryl-CoA epimerase: CP980_06025.
Step 8: (3S)-3-Hydroxyadipyl-CoA <=> 3-Oxoadipyl-CoA. (3S)-3-Hydroxyadipyl-CoA + NAD+ <=> 3-Oxoadipyl-CoA + NADH + H+ (R06941, EC 1.1.1.157, 1.1.1.35). Catalysed by 3-hydroxybutyryl-CoA dehydrogenase: CP980_06470, CP980_10600, CP980_16690, CP980_26770, CP980_32575, CP980_33465; 3-hydroxyacyl-CoA dehydrogenase / enoyl-CoA hydratase / 3-hydroxybutyryl-CoA epimerase: CP980_06025.
Step 9: 3-Oxoadipyl-CoA <=> Succinyl-CoA. Succinyl-CoA + Acetyl-CoA <=> CoA + 3-Oxoadipyl-CoA (R00829, EC 2.3.1.16). Catalysed by acetyl-CoA acyltransferase: CP980_23220, CP980_24830, CP980_07670, CP980_23360.

[Shikimate pathway, phosphoenolpyruvate + erythrose-4P => chorismate (module M00022, partly present)]
Step 1: Phosphoenolpyruvate + D-Erythrose 4-phosphate <=> 2-Dehydro-3-deoxy-D-arabino-heptonate 7-phosphate. Phosphoenolpyruvate + D-Erythrose 4-phosphate + H2O <=> 2-Dehydro-3-deoxy-D-arabino-heptonate 7-phosphate + Orthophosphate (R01826, EC 2.5.1.54). Catalysed by 3-deoxy-7-phosphoheptulonate synthase: CP980_08085, CP980_14870, CP980_24255.
Step 2: 2-Dehydro-3-deoxy-D-arabino-heptonate 7-phosphate <=> 3-Dehydroquinate. 2-Dehydro-3-deoxy-D-arabino-heptonate 7-phosphate <=> 3-Dehydroquinate + Orthophosphate (R03083, EC 4.2.3.4). Catalysed by 3-dehydroquinate synthase: CP980_27305.
Step 3: 3-Dehydroquinate <=> 3-Dehydroshikimate. 3-Dehydroquinate <=> 3-Dehydroshikimate + H2O (R03084, EC 4.2.1.10). Catalysed by 3-dehydroquinate dehydratase II: aroQ (CP980_27310).
Step 4: 3-Dehydroshikimate <=> Shikimate. Reaction R02413. No gene is listed for this step.
Step 5: Shikimate <=> Shikimate 3-phosphate. ATP + Shikimate <=> ADP + Shikimate 3-phosphate (R02412, EC 2.7.1.71). Catalysed by shikimate kinase: CP980_27300.
Step 6: Shikimate 3-phosphate <=> 5-O-(1-Carboxyvinyl)-3-phosphoshikimate. Phosphoenolpyruvate + Shikimate 3-phosphate <=> Orthophosphate + 5-O-(1-Carboxyvinyl)-3-phosphoshikimate (R03460, EC 2.5.1.19). Catalysed by 3-phosphoshikimate 1-carboxyvinyltransferase: aroA (CP980_11560).
Step 7: 5-O-(1-Carboxyvinyl)-3-phosphoshikimate <=> Chorismate. 5-O-(1-Carboxyvinyl)-3-phosphoshikimate <=> Chorismate + Orthophosphate (R01714, EC 4.2.3.5). Catalysed by chorismate synthase: aroC (CP980_08070), aroC (CP980_27295).

[Tryptophan biosynthesis, chorismate => tryptophan (module M00023, partly present)]
Step 1: Chorismate <=> Anthranilate. Chorismate + Ammonia <=> Anthranilate + Pyruvate + H2O (R00985, EC 4.1.3.27). Catalysed by anthranilate synthase component I: CP980_24645. Alternatively: Chorismate + L-Glutamine <=> Anthranilate + Pyruvate + L-Glutamate (R00986, EC 4.1.3.27). Catalysed by anthranilate synthase component I: CP980_24645.
Step 2: Anthranilate <=> N-(5-Phospho-D-ribosyl)anthranilate. N-(5-Phospho-D-ribosyl)anthranilate + Diphosphate <=> Anthranilate + 5-Phospho-alpha-D-ribose 1-diphosphate (R01073, EC 2.4.2.18). Catalysed by anthranilate phosphoribosyltransferase: trpD (CP980_24115).
Step 3: N-(5-Phospho-D-ribosyl)anthranilate <=> 1-(2-Carboxyphenylamino)-1-deoxy-D-ribulose 5-phosphate (R03509, EC 5.3.1.24). Catalysed by phosphoribosylanthranilate isomerase: CP980_18695; phosphoribosyl isomerase A: priA.
Step 4: 1-(2-Carboxyphenylamino)-1-deoxy-D-ribulose 5-phosphate <=> Indoleglycerol phosphate. 1-(2-Carboxyphenylamino)-1-deoxy-D-ribulose 5-phosphate <=> Indoleglycerol phosphate + CO2 + H2O (R03508, EC 4.1.1.48). Catalysed by indole-3-glycerol phosphate synthase: trpC (CP980_24665).
Step 5: Indoleglycerol phosphate <=> L-Tryptophan. L-Serine + Indoleglycerol phosphate <=> L-Tryptophan + D-Glyceraldehyde 3-phosphate + H2O (R02722, EC 4.2.1.20). Catalysed by tryptophan synthase alpha chain: CP980_24680; tryptophan synthase beta chain: trpB (CP980_24675).

[De novo pyrimidine biosynthesis, glutamine (+ PRPP) => UMP (module M00051, partly present)]
Step 1: L-Glutamine <=> Carbamoyl phosphate. Reaction R00575 (CP980_27375, CP980_27370), as in step 2 of module M00978.
Step 2: Carbamoyl phosphate <=> N-Carbamoyl-L-aspartate. Carbamoyl phosphate + L-Aspartate <=> Orthophosphate + N-Carbamoyl-L-aspartate (R01397, EC 2.1.3.2). Catalysed by aspartate carbamoyltransferase catalytic subunit: CP980_27355.
Step 3: N-Carbamoyl-L-aspartate <=> (S)-Dihydroorotate. (S)-Dihydroorotate + H2O <=> N-Carbamoyl-L-aspartate (R01993, EC 3.5.2.3). Catalysed by dihydroorotase: CP980_27360.
Step 4: (S)-Dihydroorotate <=> Orotate. (S)-Dihydroorotate + Quinone <=> Orotate + Hydroquinone (R01868, EC 1.3.5.2). Catalysed by dihydroorotate dehydrogenase: CP980_27380.
Step 5: Orotate + 5-Phospho-alpha-D-ribose 1-diphosphate <=> Orotidine 5'-phosphate. Orotidine 5'-phosphate + Diphosphate <=> Orotate + 5-Phospho-alpha-D-ribose 1-diphosphate (R01870, EC 2.4.2.10). Catalysed by orotate phosphoribosyltransferase: CP980_16070.
Step 6: Orotidine 5'-phosphate <=> UMP. Orotidine 5'-phosphate <=> UMP + CO2 (R00965, EC 4.1.1.23). Catalysed by orotidine-5'-phosphate decarboxylase: pyrF (CP980_27385).

[F420 biosynthesis, archaea (module M00378, partly present)]
Step 1: 5-Amino-6-(1-D-ribitylamino)uracil <=> 5-Amino-5-(4-hydroxybenzyl)-6-(D-ribitylimino)-5,6-dihydrouracil. 5-Amino-6-(1-D-ribitylamino)uracil + L-Tyrosine + S-Adenosyl-L-methionine <=> 5-Amino-5-(4-hydroxybenzyl)-6-(D-ribitylimino)-5,6-dihydrouracil + Iminoglycine + L-Methionine + 5'-Deoxyadenosine (R12161, EC 2.5.1.147). Catalysed by FO synthase: CP980_19530.
Step 2: 5-Amino-5-(4-hydroxybenzyl)-6-(D-ribitylimino)-5,6-dihydrouracil <=> 7,8-Didemethyl-8-hydroxy-5-deazariboflavin. 5-Amino-5-(4-hydroxybenzyl)-6-(D-ribitylimino)-5,6-dihydrouracil + S-Adenosyl-L-methionine <=> 7,8-Didemethyl-8-hydroxy-5-deazariboflavin + Ammonia + L-Methionine + 5'-Deoxyadenosine (R12162, EC 4.3.1.32). Catalysed by FO synthase: CP980_19530.
Step 3: New starting compound: (2S)-2-Phospholactate <=> (2S)-Lactyl-2-diphospho-5'-guanosine. (2S)-2-Phospholactate + GTP <=> (2S)-Lactyl-2-diphospho-5'-guanosine + Diphosphate (R09397, EC 2.7.7.68). Catalysed by 2-phospho-L-lactate/phosphoenolpyruvate guanylyltransferase: cofC (CP980_09660).
Step 4: (2S)-Lactyl-2-diphospho-5'-guanosine + 7,8-Didemethyl-8-hydroxy-5-deazariboflavin <=> Coenzyme F420-0. 7,8-Didemethyl-8-hydroxy-5-deazariboflavin + (2S)-Lactyl-2-diphospho-5'-guanosine <=> Coenzyme F420-0 + GMP (R09398, EC 2.7.8.28). Catalysed by LPPG:FO 2-phospho-L-lactate transferase: CP980_20520.
Step 5: Coenzyme F420-0 <=> Coenzyme F420-1. Coenzyme F420-0 + GTP + L-Glutamate <=> Coenzyme F420-1 + GDP + Orthophosphate (R09399, EC 6.3.2.31). Catalysed by dehydro coenzyme F420 reductase / coenzyme F420-0:L-glutamate ligase / coenzyme F420-1:gamma-L-glutamate ligase: CP980_20515.
Step 6: Coenzyme F420-1 <=> Coenzyme F420. Coenzyme F420-1 + GTP + L-Glutamate <=> Coenzyme F420 + GDP + Orthophosphate (R09400, EC 6.3.2.34). Catalysed by dehydro coenzyme F420 reductase / coenzyme F420-0:L-glutamate ligase / coenzyme F420-1:gamma-L-glutamate ligase: CP980_20515.

[NAD biosynthesis, tryptophan => quinolinate => NAD (module M00912, partly present)]
Step 1: L-Tryptophan <=> L-Formylkynurenine. L-Tryptophan + Oxygen <=> L-Formylkynurenine (R00678, EC 1.13.11.11). Catalysed by tryptophan 2,3-dioxygenase: CP980_16055.
Step 2: L-Formylkynurenine <=> L-Kynurenine. Reaction R01959. No gene is listed for this step.
Step 3: L-Kynurenine <=> 3-Hydroxy-L-kynurenine. Reaction R01960. No gene is listed for this step.
Step 4: 3-Hydroxy-L-kynurenine <=> 3-Hydroxyanthranilate. 3-Hydroxy-L-kynurenine + H2O <=> 3-Hydroxyanthranilate + L-Alanine (R02668, EC 3.7.1.3). Catalysed by kynureninase: kynU (CP980_16050).
Step 5: 3-Hydroxyanthranilate <=> 2-Amino-3-carboxymuconate semialdehyde. Reaction R02665. No gene is listed for this step.
Step 6: 2-Amino-3-carboxymuconate semialdehyde <=> Quinolinate. Quinolinate + H2O <=> 2-Amino-3-carboxymuconate semialdehyde (R04293). Non-enzymatic.
Step 7: Quinolinate <=> Nicotinate D-ribonucleotide. Reaction R03348 (CP980_15285), as in step 3 of module M00115.
Step 8: Nicotinate D-ribonucleotide <=> Deamino-NAD+. Reaction R03005 (CP980_22355, CP980_25970), as in step 4 of module M00115.
Step 9: Deamino-NAD+ <=> NAD+. Reaction R00189 (CP980_31355), as in step 5 of module M00115. Alternatively: Reaction R00257 (CP980_23580), as in step 5 of module M00115.

[Thiamine biosynthesis, prokaryotes, AIR (+ DXP/glycine) => TMP/TPP (module M00895, partly present)]
Step 1: Sulfur-carrier protein <=> Adenylyl-[sulfur-carrier protein]. Reaction R07459. No gene is listed for this step.
Step 2: Adenylyl-[sulfur-carrier protein] <=> Thiocarboxy-[sulfur-carrier protein]. Reaction R07461. No gene is listed for this step.
Step 3: New starting compound: Glycine <=> Iminoglycine. Glycine + Oxygen <=> Iminoglycine + Hydrogen peroxide (R07463, EC 1.4.3.19). Catalysed by glycine oxidase: thiO (CP980_24300).
Step 4: 1-Deoxy-D-xylulose 5-phosphate + Iminoglycine + Thiocarboxy-[sulfur-carrier protein] <=> 2-[(2R,5Z)-2-Carboxy-4-methylthiazol-5(2H)-ylidene]ethyl phosphate. 1-Deoxy-D-xylulose 5-phosphate + Iminoglycine + Thiocarboxy-[sulfur-carrier protein] <=> 2-[(2R,5Z)-2-Carboxy-4-methylthiazol-5(2H)-ylidene]ethyl phosphate + Sulfur-carrier protein + 2 H2O (R10247, EC 2.8.1.10). Catalysed by thiazole synthase: CP980_24290.
Step 5: 2-[(2R,5Z)-2-Carboxy-4-methylthiazol-5(2H)-ylidene]ethyl phosphate <=> 2-(2-Carboxy-4-methylthiazol-5-yl)ethyl phosphate. Reaction R09977. No gene is listed for this step.
Step 6: New starting compound: Aminoimidazole ribotide <=> 4-Amino-2-methyl-5-(phosphooxymethyl)pyrimidine. Aminoimidazole ribotide + S-Adenosyl-L-methionine <=> 4-Amino-2-methyl-5-(phosphooxymethyl)pyrimidine + 5'-Deoxyadenosine + L-Methionine + Formate + CO (R03472, EC 4.1.99.17). Catalysed by phosphomethylpyrimidine synthase: thiC (CP980_17180).
Step 7: 4-Amino-2-methyl-5-(phosphooxymethyl)pyrimidine <=> 4-Amino-5-hydroxymethyl-2-methylpyrimidine diphosphate. ATP + 4-Amino-2-methyl-5-(phosphooxymethyl)pyrimidine <=> ADP + 4-Amino-5-hydroxymethyl-2-methylpyrimidine diphosphate (R04509, EC 2.7.4.7). Catalysed by hydroxymethylpyrimidine/phosphomethylpyrimidine kinase: thiD (CP980_09625).
Step 8: 4-Amino-5-hydroxymethyl-2-methylpyrimidine diphosphate + 2-(2-Carboxy-4-methylthiazol-5-yl)ethyl phosphate <=> Thiamin monophosphate. 4-Amino-5-hydroxymethyl-2-methylpyrimidine diphosphate + 2-(2-Carboxy-4-methylthiazol-5-yl)ethyl phosphate <=> Thiamin monophosphate + Diphosphate + CO2 (R10712, EC 2.5.1.3). Catalysed by thiamine-phosphate pyrophosphorylase: CP980_24315.
Step 9: Thiamin monophosphate <=> Thiamin diphosphate. ATP + Thiamin monophosphate <=> ADP + Thiamin diphosphate (R00617, EC 2.7.4.16). Catalysed by thiamine-monophosphate kinase: CP980_09630.

[Methylcitrate cycle (module M00982, partly present)]
Step 1: Oxaloacetate + Propanoyl-CoA <=> 2-Methylcitrate. Reaction R00931. No gene is listed for this step.
Step 2: 2-Methylcitrate <=> 2-Methyl-trans-aconitate. Reaction R11263. No gene is listed for this step.
Step 3: 2-Methyl-trans-aconitate <=> (Z)-But-2-ene-1,2,3-tricarboxylate. Reaction R11264. No gene is listed for this step.
Step 4: (Z)-But-2-ene-1,2,3-tricarboxylate <=> (2S,3R)-3-Hydroxybutane-1,2,3-tricarboxylate. (2S,3R)-3-Hydroxybutane-1,2,3-tricarboxylate <=> (Z)-But-2-ene-1,2,3-tricarboxylate + H2O (R04425, EC 4.2.1.99). Catalysed by aconitate hydratase A / 2-methylisocitrate dehydratase: acnA.
Step 5: (2S,3R)-3-Hydroxybutane-1,2,3-tricarboxylate <=> Succinate. (2S,3R)-3-Hydroxybutane-1,2,3-tricarboxylate <=> Pyruvate + Succinate (R00409, EC 4.1.3.30). Catalysed by isocitrate/methylisocitrate lyase: aceA.
Step 6: Succinate <=> Fumarate. Reaction R02164 (CP980_05165, CP980_12125, CP980_13160, CP980_05160, CP980_12130, CP980_13165, CP980_05170, sdhC, CP980_13155), as in step 8 of module M00009.
Step 7: Fumarate <=> (S)-Malate. Reaction R01082 (CP980_12325, CP980_12340), as in step 9 of module M00009.
Step 8: (S)-Malate <=> Oxaloacetate. Reaction R00342 (CP980_13285), as in step 10 of module M00009.

[Pyrimidine degradation, uracil => beta-alanine, thymine => 3-aminoisobutanoate (module M00046, partly present)]
Step 1: Uracil <=> 5,6-Dihydrouracil. Reaction R00978 or R00977. No gene is listed for this step.
Step 2: 5,6-Dihydrouracil <=> 3-Ureidopropionate. 5,6-Dihydrouracil + H2O <=> 3-Ureidopropionate (R02269, EC 3.5.2.2). Catalysed by dihydropyrimidinase: hydA (CP980_06605).
Step 3: 3-Ureidopropionate <=> beta-Alanine. 3-Ureidopropionate + H2O <=> beta-Alanine + CO2 + Ammonia (R00905, EC 3.5.1.6). Catalysed by beta-ureidopropionase: CP980_06615; beta-ureidopropionase / N-carbamoyl-L-amino-acid hydrolase: CP980_20370.
Step 4: New starting compound: Thymine <=> (R)-5,6-Dihydrothymine. Reaction R01415 or R11026. No gene is listed for this step.
Step 5: (R)-5,6-Dihydrothymine <=> (R)-3-Ureidoisobutyrate. (R)-5,6-Dihydrothymine + H2O <=> (R)-3-Ureidoisobutyrate (R03055, EC 3.5.2.2). Catalysed by dihydropyrimidinase: hydA.
Step 6: (R)-3-Ureidoisobutyrate <=> (R)-3-Amino-2-methylpropanoate. (R)-3-Ureidoisobutyrate + H2O <=> (R)-3-Amino-2-methylpropanoate + CO2 + Ammonia (R04666, EC 3.5.1.6). Catalysed by beta-ureidopropionase: CP980_06615; beta-ureidopropionase / N-carbamoyl-L-amino-acid hydrolase: CP980_20370.

[Tyrosine degradation, tyrosine => homogentisate (module M00044, partly present)]
Step 1: L-Tyrosine <=> 3-(4-Hydroxyphenyl)pyruvate. L-Tyrosine + 2-Oxoglutarate <=> 3-(4-Hydroxyphenyl)pyruvate + L-Glutamate (R00734, EC 2.6.1.1, 2.6.1.9). Catalysed by aspartate aminotransferase: CP980_14020; aspartate aminotransferase: CP980_28850; histidinol-phosphate aminotransferase: hisC, CP980_24605, CP980_25490.
Step 2: 3-(4-Hydroxyphenyl)pyruvate <=> Homogentisate. 3-(4-Hydroxyphenyl)pyruvate + Oxygen <=> Homogentisate + CO2 (R02521, EC 1.13.11.27). Catalysed by 4-hydroxyphenylpyruvate dioxygenase: hppD (CP980_20985).
Step 3: Homogentisate <=> 4-Maleylacetoacetate. Homogentisate + Oxygen <=> 4-Maleylacetoacetate (R02519, EC 1.13.11.5). Catalysed by homogentisate 1,2-dioxygenase: CP980_26190.
Step 4: 4-Maleylacetoacetate <=> 4-Fumarylacetoacetate. Reaction R03181. No gene is listed for this step.
Step 5: 4-Fumarylacetoacetate <=> Acetoacetate + Fumarate. Acetoacetate + Fumarate <=> 4-Fumarylacetoacetate + H2O (R01364, EC 3.7.1.2). Catalysed by fumarylacetoacetase: fahA (CP980_14275).

[Trehalose biosynthesis, D-glucose-1P => trehalose (module M00565, partly present)]
Step 1: D-Glucose 1-phosphate <=> ADP-glucose. Reaction R00948. No gene is listed for this step.
Step 2: ADP-glucose <=> Amylose. Reaction R02421. No gene is listed for this step.
Step 3: Amylose <=> Starch (R02110, EC 2.4.1.18). Catalysed by 1,4-alpha-glucan branching enzyme: glgB (CP980_10365).
Step 4: Starch <=> Maltodextrin. Starch + n H2O <=> (n+1) Maltodextrin (R11261, EC 3.2.1.68). Catalysed by isoamylase: glgX (CP980_07350), glgX (CP980_10220), glgX (CP980_27530).
Step 5: Maltodextrin <=> 1-alpha-D-[(1->4)-alpha-D-Glucosyl](n-1)-alpha-D-glucopyranoside (R01824, EC 5.4.99.15). Catalysed by (1->4)-alpha-D-glucan 1-alpha-D-glucosylmutase: treY (CP980_07360).
Step 6: 1-alpha-D-[(1->4)-alpha-D-Glucosyl](n-1)-alpha-D-glucopyranoside <=> alpha,alpha-Trehalose. 1-alpha-D-[(1->4)-alpha-D-Glucosyl](n-1)-alpha-D-glucopyranoside + H2O <=> alpha,alpha-Trehalose + Maltodextrin (R11256, EC 3.2.1.141). Catalysed by maltooligosyltrehalose trehalohydrolase: treZ (CP980_07380).

[Fatty acid biosynthesis, initiation (module M00082, partly present)]
Step 1: Acetyl-CoA <=> Malonyl-CoA. ATP + Acetyl-CoA + HCO3- <=> ADP + Orthophosphate + Malonyl-CoA (R00742, EC 6.4.1.2). Catalysed by acetyl-CoA/propionyl-CoA/long-chain acyl-CoA carboxylase, biotin carboxylase, biotin carboxyl carrier protein: CP980_12865.
Step 2: Malonyl-CoA <=> Malonyl-[acyl-carrier protein]. Malonyl-CoA + Acyl-carrier protein <=> CoA + Malonyl-[acyl-carrier protein] (R01626, EC 2.3.1.39). Catalysed by [acyl-carrier-protein] S-malonyltransferase: CP980_22995.
Step 3: From the substrate of step 1: Acetyl-CoA <=> Acetyl-[acyl-carrier protein]. Reaction R01624. No gene is listed for this step.
Step 4: Acetyl-[acyl-carrier protein] + Malonyl-[acyl-carrier protein] <=> Acetoacetyl-[acp]. Acetyl-[acyl-carrier protein] + Malonyl-[acyl-carrier protein] <=> Acetoacetyl-[acp] + CO2 + Acyl-carrier protein (R04355, EC 2.3.1.179). Catalysed by 3-oxoacyl-[acyl-carrier-protein] synthase II: CP980_02570, CP980_22980.
- Alternative to steps 3-4: Acetyl-CoA + Malonyl-[acyl-carrier protein] <=> Acetoacetyl-[acp]. Acetyl-CoA + Malonyl-[acyl-carrier protein] <=> Acetoacetyl-[acp] + CoA + CO2 (R10707, EC 2.3.1.180). Catalysed by 3-oxoacyl-[acyl-carrier-protein] synthase III: CP980_02585, CP980_06230, CP980_10900, CP980_22990.

[Semi-phosphorylative Entner-Doudoroff pathway, gluconate => glycerate-3P (module M00308, partly present)]
Step 1: D-Gluconic acid <=> 2-Dehydro-3-deoxy-D-gluconate. Reaction R01538. No gene is listed for this step.
Step 2: 2-Dehydro-3-deoxy-D-gluconate <=> 2-Dehydro-3-deoxy-6-phospho-D-gluconate. ATP + 2-Dehydro-3-deoxy-D-gluconate <=> ADP + 2-Dehydro-3-deoxy-6-phospho-D-gluconate (R01541, EC 2.7.1.45). Catalysed by 2-dehydro-3-deoxygluconokinase: CP980_00915, CP980_03915.
Step 3: 2-Dehydro-3-deoxy-6-phospho-D-gluconate <=> D-Glyceraldehyde 3-phosphate + Pyruvate (R05605, EC 4.1.2.14). Catalysed by 2-dehydro-3-deoxyphosphogluconate aldolase / (4S)-4-hydroxy-2-oxoglutarate aldolase: CP980_00920, CP980_03920.
Step 4: D-Glyceraldehyde 3-phosphate <=> 3-Phospho-D-glyceroyl phosphate. Reaction R01061 (gap, CP980_30930), as in step 6 of module M00001.
Step 5: 3-Phospho-D-glyceroyl phosphate <=> 3-Phospho-D-glycerate. Reaction R01512 (CP980_25250), as in step 7 of module M00001.

[Molybdenum cofactor biosynthesis, GTP => molybdenum cofactor (module M00880, partly present)]
Step 1: GTP <=> (8S)-3',8-Cyclo-7,8-dihydroguanosine 5'-triphosphate. GTP + S-Adenosyl-L-methionine + Reduced acceptor <=> (8S)-3',8-Cyclo-7,8-dihydroguanosine 5'-triphosphate + 5'-Deoxyadenosine + L-Methionine + Acceptor (R09394, EC 4.1.99.22). Catalysed by GTP 3',8-cyclase: moaA (CP980_25675).
Step 2: (8S)-3',8-Cyclo-7,8-dihydroguanosine 5'-triphosphate <=> Precursor Z. (8S)-3',8-Cyclo-7,8-dihydroguanosine 5'-triphosphate + H2O <=> Precursor Z + Diphosphate (R11372, EC 4.6.1.17). Catalysed by cyclic pyranopterin monophosphate synthase: moaC (CP980_19900).
Step 3: Precursor Z <=> Molybdopterin. Precursor Z + 2 Thiocarboxy-[sulfur-carrier protein] <=> Molybdopterin + 2 Sulfur-carrier protein (R09395, EC 2.8.1.12). Catalysed by molybdopterin synthase catalytic subunit: CP980_11635.
